A KEGG organism pathway
Organism: Halomonas sp. KO116 (Prokaryotes > Bacteria > other Gammaproteobacteria > Halomonas)
Derived from the reference map by orthology, which does not show that the pathway is active here.

Reactions
  2-Bromomaleylacetate => 2-Maleylacetate. 2-Bromomaleylacetate + NADH + H+ <=> 2-Maleylacetate + NAD+ + Bromide (R07781, EC 1.3.1.32). Catalysed by maleylacetate reductase: KO116_00393, KO116_02898.
  2-Fluorobenzoate => 2-Fluorocyclohexadiene-cis,cis-1,2-diol-1-carboxylate. 2-Fluorobenzoate + NADH + H+ + Oxygen <=> 2-Fluorocyclohexadiene-cis,cis-1,2-diol-1-carboxylate + NAD+ (R08100, EC 1.14.12.10). Catalysed by benzoate/toluate 1,2-dioxygenase subunit alpha: KO116_00232, KO116_03899; benzoate/toluate 1,2-dioxygenase subunit beta: KO116_00233, KO116_00241, KO116_03898.
  2-Fluorobenzoate => 6-Fluorocyclohexadiene-cis,cis-1,2-diol-1-carboxylate. 2-Fluorobenzoate + NADH + H+ + Oxygen <=> 6-Fluorocyclohexadiene-cis,cis-1,2-diol-1-carboxylate + NAD+ (R08101, EC 1.14.12.10). Catalysed by benzoate/toluate 1,2-dioxygenase subunit alpha: KO116_00232, KO116_03899; benzoate/toluate 1,2-dioxygenase subunit beta: KO116_00233, KO116_00241, KO116_03898.
  3-Fluorocatechol => 2-Fluoro-cis,cis-muconate. 3-Fluorocatechol + Oxygen <=> 2-Fluoro-cis,cis-muconate (R08114, EC 1.13.11.1). Catalysed by catechol 1,2-dioxygenase: KO116_00231, KO116_00237, KO116_00396, KO116_03900.
  4-Fluorocatechol => 3-Fluoro-cis,cis-muconate. 4-Fluorocatechol + Oxygen <=> 3-Fluoro-cis,cis-muconate (R08115, EC 1.13.11.1). Catalysed by catechol 1,2-dioxygenase: KO116_00231, KO116_00237, KO116_00396, KO116_03900.
  3-Fluoro-cis,cis-muconate <=> 4-Fluoromuconolactone (R08116, EC 5.5.1.1). Catalysed by muconate cycloisomerase: KO116_00229.
  3-Fluorobenzoate => 3-Fluorocyclohexadiene-cis,cis-1,2-diol-1-carboxylate. 3-Fluorobenzoate + NADH + Oxygen + H+ <=> 3-Fluorocyclohexadiene-cis,cis-1,2-diol-1-carboxylate + NAD+ (R08108, EC 1.14.12.10). Catalysed by benzoate/toluate 1,2-dioxygenase subunit alpha: KO116_00232, KO116_03899; benzoate/toluate 1,2-dioxygenase subunit beta: KO116_00233, KO116_00241, KO116_03898.
  3-Fluorocyclohexadiene-cis,cis-1,2-diol-1-carboxylate => 3-Fluorocatechol. 3-Fluorocyclohexadiene-cis,cis-1,2-diol-1-carboxylate + NAD+ <=> 3-Fluorocatechol + NADH + CO2 + H+ (R08111, EC 1.3.1.25). Catalysed by dihydroxycyclohexadiene carboxylate dehydrogenase: KO116_00235.
  3-Fluorobenzoate => 5-Fluorocyclohexadiene-cis,cis-1,2-diol-1-carboxylate. 3-Fluorobenzoate + NADH + H+ + Oxygen <=> 5-Fluorocyclohexadiene-cis,cis-1,2-diol-1-carboxylate + NAD+ (R08109, EC 1.14.12.10). Catalysed by benzoate/toluate 1,2-dioxygenase subunit alpha: KO116_00232, KO116_03899; benzoate/toluate 1,2-dioxygenase subunit beta: KO116_00233, KO116_00241, KO116_03898.
  5-Fluorocyclohexadiene-cis,cis-1,2-diol-1-carboxylate => 4-Fluorocatechol. 5-Fluorocyclohexadiene-cis,cis-1,2-diol-1-carboxylate + NAD+ <=> 4-Fluorocatechol + NADH + CO2 + H+ (R08112, EC 1.3.1.25). Catalysed by dihydroxycyclohexadiene carboxylate dehydrogenase: KO116_00235.
  4-Fluorobenzoate => 4-Fluorocyclohexadiene-cis,cis-1,2-diol-1-carboxylate. 4-Fluorobenzoate + NADH + H+ + Oxygen <=> 4-Fluorocyclohexadiene-cis,cis-1,2-diol-1-carboxylate + NAD+ (R08110, EC 1.14.12.10). Catalysed by benzoate/toluate 1,2-dioxygenase subunit alpha: KO116_00232, KO116_03899; benzoate/toluate 1,2-dioxygenase subunit beta: KO116_00233, KO116_00241, KO116_03898.
  4-Fluorocyclohexadiene-cis,cis-1,2-diol-1-carboxylate => 4-Fluorocatechol. 4-Fluorocyclohexadiene-cis,cis-1,2-diol-1-carboxylate + NAD+ <=> 4-Fluorocatechol + NADH + CO2 + H+ (R08113, EC 1.3.1.25). Catalysed by dihydroxycyclohexadiene carboxylate dehydrogenase: KO116_00235.

This pathway is Fluorobenzoate degradation - Halomonas sp. KO116.
KEGG pathway hak00364
Class: Metabolism > Xenobiotics biodegradation and metabolism
